Cysteine and methionine metabolism in Methanococcus maripaludis (strain C5 / ATCC BAA-1333)
Subsystem of Path2Models BMID000000140732, a genome-scale metabolic model of Methanococcus maripaludis (strain C5 / ATCC BAA-1333). It holds 24 reactions and 27 genes.
The model assigns no subsystems; reactions are grouped by the KEGG pathway of their KEGG reaction, so a group may be only a fragment of its pathway. Arrows are two-way because the pipeline did not curate directions.

1. ATP:L-aspartate 4-phosphotransferase (MNXR861_i), EC 2.7.2.4
   ATP + L-aspartate(1-) <-> 4-phosphonato-L-aspartic acid(2-) + ADP  (intracellular)
   Genes: MMARC5_RS02925 or MetaCyc_GJ2R_184_MONOMER or MetaCyc_GJ2R_1810_MONOMER or MetaCyc_GJ2R_589_MONOMER

2. L-Aspartate-4-semialdehyde:NADP+ oxidoreductase (phosphorylating) (MNXR832_i), EC 1.2.1.11
   H(+) + 4-phosphonato-L-aspartic acid(2-) + NADPH <-> L-aspartate 4-semialdehyde + NADP(+) + phosphate  (intracellular)
   Genes: asd or MetaCyc_GJ2R_192_MONOMER

3. L-Homoserine:NAD+ oxidoreductase (MNXR3044_i), EC 1.1.1.3
   H(+) + NADH(2-) + L-aspartate 4-semialdehyde <-> L-homoserine zwitterion + NAD(+)  (intracellular)
   Genes: MMARC5_RS08730

4. L-homoserine:NADP+ oxidoreductase (MNXR3045_i), EC 1.1.1.3
   H(+) + L-aspartate 4-semialdehyde + NADPH <-> L-homoserine zwitterion + NADP(+)  (intracellular)
   Genes: MMARC5_RS08730 or MetaCyc_GJ2R_1745_MONOMER

5. (R)-2-hydroxyacid:NADP+ oxidoreductase (MNXR4858_i), EC 1.1.1.-, 1.1.1.272, 1.1.1.338
   H(+) + 3-sulfonatopyruvate(2-) + NADPH <-> NADP(+) + (R)-3-sulfolactate  (intracellular)
   Genes: comC

6. (R)-2-hydroxyacid:NAD+ oxidoreductase (MNXR4857_i), EC 1.1.1.-, 1.1.1.272, 1.1.1.337
   H(+) + NADH(2-) + 3-sulfonatopyruvate(2-) <-> (R)-3-sulfolactate + NAD(+)  (intracellular)
   Genes: comC or MetaCyc_GJ2R_462_MONOMER

7. S-methyl-5'-thioadenosine:phosphate S-methyl-5-thio-alpha-D-ribosyl-transferase (MNXR3639_i), EC 2.4.2.28
   adenine + S-methyl-5-thio-alpha-D-ribose 1-phosphate(2-) <-> 5'-S-methyl-5'-thioadenosine + phosphate  (intracellular)
   Genes: MMARC5_RS07570 or MetaCyc_GJ2R_1512_MONOMER

8. S-adenosylmethioninamine:putrescine 3-aminopropyltransferase (MNXR4892_i), EC 2.5.1.16
   H(+) + spermidine(3+) + 5'-S-methyl-5'-thioadenosine <-> putrescine + S-adenosylmethioninaminium  (intracellular)
   Genes: speE or MetaCyc_GJ2R_1872_MONOMER

9. S-adenosyl-L-methionine carboxy-lyase [(5-deoxy-5-adenosyl)(3-aminopropyl)methylsulfonium-forming] (MNXR484_i), EC 4.1.1.50
   H(+) + S-adenosyl-L-methionine <-> CO(2) + S-adenosylmethioninaminium  (intracellular)
   Genes: speD or MetaCyc_GJ2R_1873_MONOMER

10. S-adenosylmethioninamine:spermidine 3-aminopropyltransferase (MNXR4895_i), EC 2.5.1.16, 2.5.1.22
   H(+) + 5'-S-methyl-5'-thioadenosine + spermine(4+) <-> spermidine(3+) + S-adenosylmethioninaminium  (intracellular)
   Genes: speE

11. L-cysteate:2-oxoglutarate aminotransferase (MNXR31786_i), EC 2.6.1.1
   2-oxoglutarate + L-cysteate(1-) <-> 3-sulfonatopyruvate(2-) + L-glutamate  (intracellular)
   Genes: MMARC5_RS02615 or MetaCyc_GJ2R_51_MONOMER

12. 3-sulfino-L-alanine:2-oxoglutarate aminotransferase (MNXR54915_i), EC 2.6.1.-, 2.6.1.1
   2-oxoglutarate + 3-sulfino-L-alanine <-> 3-sulfinyl-pyruvate + L-glutamate  (intracellular)
   Genes: MMARC5_RS02615

13. L-Cysteine:2-oxoglutarate aminotransferase (MNXR30967_i), EC 2.6.1.1, 2.6.1.3
   2-oxoglutarate + L-cysteine zwitterion <-> 3-mercaptopyruvate + L-glutamate  (intracellular)
   Genes: MMARC5_RS02615

14. L-cysteine:2-oxoglutarate aminotransferase (MNXR1357_i), EC 2.6.1.1
   2-oxoglutarate + L-cysteine zwitterion <-> 3-mercaptopyruvate + glutamate(1-)  (intracellular)
   Genes: MMARC5_RS02615

15. 5-Methylthio-5-deoxy-D-ribose-1-phosphate ketol-isomerase (MNXR3650_i), EC 5.3.1.23
   S-methyl-5-thio-alpha-D-ribose 1-phosphate(2-) <-> S-methyl-5-thio-D-ribulose 1-phosphate(2-)  (intracellular)
   Genes: MetaCyc_GJ2R_1838_MONOMER

16. 5-Methyltetrahydropteroyltri-L-glutamate:L-homocysteine S-methyltransferase (MNXR7613_i), EC 2.1.1.14
   homocysteine zwitterion + 5-methyltetrahydropteroyltri-L-glutamate(4-) <-> tetrahydropteroyltri-L-glutamate(4-) + L-methionine zwitterion  (intracellular)
   Genes: MMARC5_RS06260 or MetaCyc_GJ2R_1252_MONOMER

17. ATP:L-methionine S-adenosyltransferase (MNXR3487_i), EC 2.5.1.6
   H2O + ATP + L-methionine zwitterion <-> diphosphate(3-) + S-adenosyl-L-methionine + phosphate  (intracellular)
   Genes: MMARC5_RS09095 or MetaCyc_GJ2R_1815_MONOMER

18. S-Adenosyl-L-methionine:DNA (cytosine-5-)-methyltransferase (MNXR59724_i), EC 2.1.1.37
   H(+) + a DNA 5-methylcytosine + S-adenosyl-L-homocysteine <-> DNA-Cytosines + S-adenosyl-L-methionine  (intracellular)
   Genes: MMARC5_RS08545 or MetaCyc_GJ2R_1708_MONOMER

19. S-Adenosyl-L-methionine:L-homocysteine S-methyltransferase (MNXR2929_i), EC 2.1.1.-, 2.1.1.10
   H(+) + S-adenosyl-L-homocysteine + L-methionine zwitterion <-> homocysteine zwitterion + S-adenosyl-L-methionine  (intracellular)
   Genes: MMARC5_RS06260

20. S-Adenosyl-L-homocysteine hydrolase (MNXR578_i), EC 3.3.1.1
   S-adenosyl-L-homocysteine + H2O <-> homocysteine zwitterion + adenosine  (intracellular)
   Genes: MMARC5_RS03670 or MetaCyc_GJ2R_740_MONOMER

21. 5-Methyltetrahydrofolate:L-homocysteine S-methyltransferase (MNXR3495_i), EC 2.1.1.13, 2.1.1.14
   L-methionine zwitterion + (6S)-5,6,7,8-tetrahydrofolate <-> homocysteine zwitterion + 5-methyltetrahydrofolate(2-)  (intracellular)
   Genes: MMARC5_RS06260

22. Trimethylaminoacetate:L-homosysteine S-methyltransferase (MNXR949_i), EC 2.1.1.5
   homocysteine zwitterion + betaine <-> N,N-dimethylglycine zwitterion + L-methionine zwitterion  (intracellular)
   Genes: MMARC5_RS06260

23. S-(5-deoxy-D-ribos-5-yl)-L-homocysteine homocysteine-lyase [(4S)-4,5-dihydroxypentan-2,3-dione-forming] (MNXR4623_i), EC 4.4.1.21
   homocysteine zwitterion + (S)-4,5-dihydroxypentane-2,3-dione <-> S-(5-deoxy-D-ribos-5-yl)-L-homocysteine zwitterion  (intracellular)

24. S-Adenosyl-L-homocysteine homocysteinylribohydrolase (MNXR579_i), EC 3.2.2.9
   adenine + S-(5-deoxy-D-ribos-5-yl)-L-homocysteine zwitterion <-> S-adenosyl-L-homocysteine + H2O  (intracellular)